One subsystem of Path2Models BMID000000140418, a genome-scale metabolic model of Acetohalobium arabaticum (strain ATCC 49924 / DSM 5501 / Z-7288): 2 reactions and 2 genes.
The model assigns no subsystems; reactions are grouped by the KEGG pathway of their KEGG reaction, so a group may be only a fragment of its pathway. Arrows are two-way because the pipeline did not curate directions.

1. ATP:D-glucose 6-phosphotransferase, EC 2.7.1.1, 2.7.1.2
   H(+) + beta-D-glucose 6-phosphate(2-) + ADP <-> ATP + D-glucopyranose  (intracellular)
   Genes: Acear_0306
   KEGG R00299

2. FMNH2:NADP+ oxidoreductase, EC 1.5.1.-, 1.5.1.29, 1.5.1.38, 1.5.1.39
   2 H(+) + flavin mononucleotide + NADPH <-> FMNH2 + NADP(+)  (intracellular)
   Genes: MetaCyc_GHPK_736_MONOMER
   KEGG R05706

Subsystem: Butirosin and neomycin biosynthesis